BiGGr 562_63041: Reactions with no subsystem (part 4 of 4)
Organism: Escherichia coli (genome 562.63041)
580 reactions and 253 genes.

reaction | equation | compartment | EC | gene rule | PMID
__Ecoli_panGEMs__PLIPA1G181pp: Phospholipase A1 (phosphatidylglycerol, n-C18:1) (periplasm) | H2O + Phosphatidylglycerol (dioctadec-11-enoyl, n-C18:1) => 2-Acyl-sn-glycero-3-phosphoglycerol (n-C18:1) + hydron + oleate | periplasm | - | AOPENELP_04392 | -
__Ecoli_panGEMs__PLIPA2G181pp: Phospholipase A2 (phosphatidylglycerol, n-C18:1) (periplasm) | H2O + Phosphatidylglycerol (dioctadec-11-enoyl, n-C18:1) => 1-Acyl-sn-glycero-3-phosphoglycerol (n-C18:1) + hydron + oleate | periplasm | - | AOPENELP_04392 | -
__Ecoli_panGEMs__LPLIPAL1G181pp: Lysophospholipase L1 (2-acylglycerophosphoglycerol, n-C18:1) (periplasm) | 1-Acyl-sn-glycero-3-phosphoglycerol (n-C18:1) + H2O => sn-glycero-3-phosphoglycerol(1-) + hydron + oleate | periplasm | - | AOPENELP_03279 | -
__Ecoli_panGEMs__CLPNS120pp: Cardiolipin synthase (periplasmic, n-C12:0) | 2 Phosphatidylglycerol (didodecanoyl, n-C12:0) <=> Cardiolipin (tetradodecanoyl, n-C12:0) + glycerol | periplasm | - | AOPENELP_02972 or AOPENELP_02499 | -
__Ecoli_panGEMs__CLPNH120pp: Cardiolipin hydrolase (periplasm, n-C12:0) | Cardiolipin (tetradodecanoyl, n-C12:0) + H2O => hydron + 1,2-didodecanoyl-sn-glycerol 3-phosphate + Phosphatidylglycerol (didodecanoyl, n-C12:0) | periplasm | - | - | -
__Ecoli_panGEMs__PAPA120pp: Phosphatidate phosphatase (periplasmic, n-C12:0) | H2O + 1,2-didodecanoyl-sn-glycerol 3-phosphate => 1,2-dilauroyl-sn-glycerol + phosphate | periplasm | - | AOPENELP_02469 | -
__Ecoli_panGEMs__PLIPA2A120pp: Phospholipase A2 (phosphatidate, n-C12:0) (periplasm) | H2O + 1,2-didodecanoyl-sn-glycerol 3-phosphate => 1-lauroyl-sn-glycerol 3-phosphate(2-) + dodecanoate + hydron | periplasm | - | AOPENELP_04392 | -
__Ecoli_panGEMs__PLIPA1A120pp: Phospholipase A1 (phosphatidate, n-C12:0) (periplasm) | H2O + 1,2-didodecanoyl-sn-glycerol 3-phosphate => 2-dodecanoyl-sn-glycerol 3-phosphate + dodecanoate | periplasm | - | AOPENELP_04392 | -
__Ecoli_panGEMs__PLIPA1G120pp: Phospholipase A1 (phosphatidylglycerol, n-C12:0) (periplasm) | H2O + Phosphatidylglycerol (didodecanoyl, n-C12:0) => 2-Acyl-sn-glycero-3-phosphoglycerol (n-C12:0) + dodecanoate + hydron | periplasm | - | AOPENELP_04392 | -
__Ecoli_panGEMs__PLIPA2G120pp: Phospholipase A2 (phosphatidylglycerol, n-C12:0) (periplasm) | H2O + Phosphatidylglycerol (didodecanoyl, n-C12:0) => 1-Acyl-sn-glycero-3-phosphoglycerol (n-C12:0) + dodecanoate + hydron | periplasm | - | AOPENELP_04392 | -
__Ecoli_panGEMs__LPLIPAL1G120pp: Lysophospholipase L1 (2-acylglycerophosphoglycerol, n-C12:0) (periplasm) | 1-Acyl-sn-glycero-3-phosphoglycerol (n-C12:0) + H2O => dodecanoate + sn-glycero-3-phosphoglycerol(1-) + hydron | periplasm | - | AOPENELP_03279 | -
__Ecoli_panGEMs__CLPNS160pp: Cardiolipin synthase (periplasmic, n-C16:0) | 2 Phosphatidylglycerol (dihexadecanoyl, n-C16:0) <=> Cardiolipin (tetrahexadecanoyl, n-C16:0) + glycerol | periplasm | - | AOPENELP_02972 or AOPENELP_02499 | -
__Ecoli_panGEMs__CLPNH160pp: Cardiolipin hydrolase (periplasm, n-C16:0) | Cardiolipin (tetrahexadecanoyl, n-C16:0) + H2O => hydron + 1,2-dihexadecanoyl-sn-glycerol-3-phosphate(2-) + Phosphatidylglycerol (dihexadecanoyl, n-C16:0) | periplasm | - | - | -
__Ecoli_panGEMs__ALPATG160pp: Apolipoprotein N-acyltransferase (phosphatidylglycerol, periplasm) | Applipoprotein + Phosphatidylglycerol (dihexadecanoyl, n-C16:0) => 2-Acyl-sn-glycero-3-phosphoglycerol (n-C16:0) + Lipoprotein | periplasm | - | AOPENELP_02100 and AOPENELP_03142 | -
__Ecoli_panGEMs__PLIPA2G160pp: Phospholipase A2 (phosphatidylglycerol, n-C16:0) (periplasm) | H2O + Phosphatidylglycerol (dihexadecanoyl, n-C16:0) => 1-hexadecanoyl-sn-glycero-3-phospho-(1'-sn-glycerol)(1-) + hydron + hexadecanoate | periplasm | - | AOPENELP_04392 | -
__Ecoli_panGEMs__PLIPA1G160pp: Phospholipase A1 (phosphatidylglycerol, n-C16:0) (periplasm) | H2O + Phosphatidylglycerol (dihexadecanoyl, n-C16:0) => 2-Acyl-sn-glycero-3-phosphoglycerol (n-C16:0) + hydron + hexadecanoate | periplasm | - | AOPENELP_04392 | -
__Ecoli_panGEMs__PLIPA1A160pp: Phospholipase A1 (phosphatidate, n-C16:0) (periplasm) | H2O + 1,2-dihexadecanoyl-sn-glycerol-3-phosphate(2-) => 2-hexadecanoyl-sn-glycerol 3-phosphate + hexadecanoate | periplasm | - | AOPENELP_04392 | -
__Ecoli_panGEMs__CLPNS161pp: Cardiolipin synthase (periplasmic, n-C16:1) | 2 Phosphatidylglycerol (dihexadec-9-enoyl, n-C16:1) <=> Cardiolipin (tetrahexadec-9-enoyl, n-C16:1) + glycerol | periplasm | - | AOPENELP_02499 or AOPENELP_02972 | -
__Ecoli_panGEMs__CLPNH161pp: Cardiolipin hydrolase (periplasm, n-C16:1) | Cardiolipin (tetrahexadec-9-enoyl, n-C16:1) + H2O => hydron + 1,2-dihexadec-9-enoyl-sn-glycerol 3-phosphate + Phosphatidylglycerol (dihexadec-9-enoyl, n-C16:1) | periplasm | - | - | -
__Ecoli_panGEMs__PAPA161pp: Phosphatidate phosphatase (periplasmic, n-C16:1) | H2O + 1,2-dihexadec-9-enoyl-sn-glycerol 3-phosphate => 1,2-di-palmitoleoyl-2-sn-glycerol + phosphate | periplasm | - | AOPENELP_02469 | -
__Ecoli_panGEMs__PLIPA2A161pp: Phospholipase A2 (phosphatidate, n-C16:1) (periplasm) | H2O + 1,2-dihexadec-9-enoyl-sn-glycerol 3-phosphate => 1-hexadec-9-enoyl-sn-glycerol 3-phosphate + hydron + palmitoleate | periplasm | - | AOPENELP_04392 | -
__Ecoli_panGEMs__LPLIPAL1A161pp: Lysophospholipase L1 (2-acylglycerophosphotidate, n-C16:1) (periplasm) | 1-hexadec-9-enoyl-sn-glycerol 3-phosphate + H2O => sn-glycerol 3-phosphate(2-) + hydron + palmitoleate | periplasm | - | AOPENELP_03279 | -
__Ecoli_panGEMs__PLIPA1A161pp: Phospholipase A1 (phosphatidate, n-C16:1) (periplasm) | H2O + 1,2-dihexadec-9-enoyl-sn-glycerol 3-phosphate => 2-hexadec-9-enoyl-sn-glycerol 3-phosphate + palmitoleate | periplasm | - | AOPENELP_04392 | -
__Ecoli_panGEMs__PLIPA1G161pp: Phospholipase A1 (phosphatidylglycerol, n-C16:1) (periplasm) | H2O + Phosphatidylglycerol (dihexadec-9-enoyl, n-C16:1) => 2-Acyl-sn-glycero-3-phosphoglycerol (n-C16:1) + hydron + palmitoleate | periplasm | - | AOPENELP_04392 | -
__Ecoli_panGEMs__PLIPA2G161pp: Phospholipase A2 (phosphatidylglycerol, n-C16:1) (periplasm) | H2O + Phosphatidylglycerol (dihexadec-9-enoyl, n-C16:1) => 1-Acyl-sn-glycero-3-phosphoglycerol (n-C16:1) + hydron + palmitoleate | periplasm | - | AOPENELP_04392 | -
__Ecoli_panGEMs__LPLIPAL1G161pp: Lysophospholipase L1 (2-acylglycerophosphoglycerol, n-C16:1) (periplasm) | 1-Acyl-sn-glycero-3-phosphoglycerol (n-C16:1) + H2O => sn-glycero-3-phosphoglycerol(1-) + hydron + palmitoleate | periplasm | - | AOPENELP_03279 | -
__Ecoli_panGEMs__CLPNS141pp: Cardiolipin synthase (periplasmic, n-C14:1) | 2 Phosphatidylglycerol (ditetradec-7-enoyl, n-C14:1) <=> Cardiolipin (tetratetradec-7-enoyl, n-C14:1) + glycerol | periplasm | - | AOPENELP_02499 or AOPENELP_02972 | -
__Ecoli_panGEMs__CLPNH141pp: Cardiolipin hydrolase (periplasm, n-C14:1) | Cardiolipin (tetratetradec-7-enoyl, n-C14:1) + H2O => hydron + 1,2-ditetradec-7-enoyl-sn-glycerol 3-phosphate + Phosphatidylglycerol (ditetradec-7-enoyl, n-C14:1) | periplasm | - | - | -
__Ecoli_panGEMs__PAPA141pp: Phosphatidate phosphatase (periplasmic, n-C14:1) | H2O + 1,2-ditetradec-7-enoyl-sn-glycerol 3-phosphate => 1,2-di-(7Z-tetradecenoyl)-sn-glycerol + phosphate | periplasm | - | AOPENELP_02469 | -
__Ecoli_panGEMs__PLIPA2A141pp: Phospholipase A2 (phosphatidate, n-C14:1) (periplasm) | H2O + 1,2-ditetradec-7-enoyl-sn-glycerol 3-phosphate => 1-tetradec-7-enoyl-sn-glycerol 3-phosphate + hydron + myristoleate | periplasm | - | AOPENELP_04392 | -
__Ecoli_panGEMs__LPLIPAL1A141pp: Lysophospholipase L1 (2-acylglycerophosphotidate, n-C14:1) (periplasm) | 1-tetradec-7-enoyl-sn-glycerol 3-phosphate + H2O => sn-glycerol 3-phosphate(2-) + hydron + myristoleate | periplasm | - | AOPENELP_03279 | -
__Ecoli_panGEMs__PLIPA1A141pp: Phospholipase A1 (phosphatidate, n-C14:1) (periplasm) | H2O + 1,2-ditetradec-7-enoyl-sn-glycerol 3-phosphate => 2-tetradec-7-enoyl-sn-glycerol 3-phosphate + myristoleate | periplasm | - | AOPENELP_04392 | -
__Ecoli_panGEMs__PLIPA1G141pp: Phospholipase A1 (phosphatidylglycerol, n-C14:1) (periplasm) | H2O + Phosphatidylglycerol (ditetradec-7-enoyl, n-C14:1) => 2-Acyl-sn-glycero-3-phosphoglycerol (n-C14:1) + hydron + myristoleate | periplasm | - | AOPENELP_04392 | -
__Ecoli_panGEMs__PLIPA2G141pp: Phospholipase A2 (phosphatidylglycerol, n-C14:1) (periplasm) | H2O + Phosphatidylglycerol (ditetradec-7-enoyl, n-C14:1) => 1-Acyl-sn-glycero-3-phosphoglycerol (n-C14:1) + hydron + myristoleate | periplasm | - | AOPENELP_04392 | -
__Ecoli_panGEMs__LPLIPAL1G141pp: Lysophospholipase L1 (2-acylglycerophosphoglycerol, n-C14:1) (periplasm) | 1-Acyl-sn-glycero-3-phosphoglycerol (n-C14:1) + H2O => sn-glycero-3-phosphoglycerol(1-) + hydron + myristoleate | periplasm | - | AOPENELP_03279 | -
__Ecoli_panGEMs__PGPP141pp: Phosphatidylglycerol phosphate phosphatase (periplasm, n-C14:1) | H2O + Phosphatidylglycerophosphate (ditetradec-7-enoyl, n-C14:1) => Phosphatidylglycerol (ditetradec-7-enoyl, n-C14:1) + phosphate | periplasm | - | AOPENELP_03354 or AOPENELP_02469 | -
__Ecoli_panGEMs__PGPP160pp: Phosphatidylglycerol phosphate phosphatase (periplasm, n-C16:0) | H2O + Phosphatidylglycerophosphate (dihexadecanoyl, n-C16:0) => Phosphatidylglycerol (dihexadecanoyl, n-C16:0) + phosphate | periplasm | - | AOPENELP_03354 or AOPENELP_02469 | -
__Ecoli_panGEMs__PGPP180pp: Phosphatidylglycerol phosphate phosphatase (periplasm, n-C18:0) | H2O + Phosphatidylglycerophosphate (dioctadecanoyl, n-C18:0) => Phosphatidylglycerol (dioctadecanoyl, n-C18:0) + phosphate | periplasm | - | AOPENELP_03354 or AOPENELP_02469 | -
__Ecoli_panGEMs__LPLIPAL2A141: Lysophospholipase L2 (2-acylglycerophosphotidate, n-C14:1) | 2-tetradec-7-enoyl-sn-glycerol 3-phosphate + H2O => sn-glycerol 3-phosphate(2-) + 2 hydron + myristoleate | cytosol | - | AOPENELP_04388 | -
__Ecoli_panGEMs__PGSA160: Phosphatidylglycerol synthase (n-C16:0) | CDP-dipalmitoyl-sn-glycerol(2-) + sn-glycerol 3-phosphate(2-) => cytidine 5'-monophosphate(2-) + hydron + Phosphatidylglycerophosphate (dihexadecanoyl, n-C16:0) | cytosol | - | AOPENELP_01828 | -
__Ecoli_panGEMs__PGPP160: Phosphatidylglycerol phosphate phosphatase (n-C16:0) | H2O + Phosphatidylglycerophosphate (dihexadecanoyl, n-C16:0) => Phosphatidylglycerol (dihexadecanoyl, n-C16:0) + phosphate | cytosol | - | AOPENELP_03354 or AOPENELP_02469 | -
__Ecoli_panGEMs__MCTP1App: Murein crosslinking transpeptidase 1A:(A2pm->D-ala) (periplasm) | Two linked disacharide pentapeptide murein units (uncrosslinked, middle of chain) => D-alanine + Two disacharide linked murein units, pentapeptide crosslinked tetrapeptide (A2pm->D-ala) (middle of chain) | periplasm | - | (AOPENELP_03165 and AOPENELP_03644 and AOPENELP_00351) or (AOPENELP_03165 and AOPENELP_03644 and AOPENELP_03578) | -
__Ecoli_panGEMs__MDDCP1pp: Murein D,D-carboxypeptidase (murein5px4p) (periplasm) | H2O + Two disacharide linked murein units, pentapeptide crosslinked tetrapeptide (A2pm->D-ala) (middle of chain) => D-alanine + Two disacharide linked murein units, tetrapeptide corsslinked tetrapeptide (A2pm->D-ala) (middle of chain) | periplasm | - | AOPENELP_03168 or AOPENELP_00572 or AOPENELP_02922 or AOPENELP_01745 or AOPENELP_03395 or AOPENELP_01344 | -
__Ecoli_panGEMs__MDDEP1pp: Murein D,D-endopeptidase (murein4px4p) (periplasm) | H2O + Two disacharide linked murein units, tetrapeptide corsslinked tetrapeptide (A2pm->D-ala) (middle of chain) => Two linked disacharide tetrapeptide murein units (uncrosslinked, middle of chain) | periplasm | - | AOPENELP_00572 or AOPENELP_01432 or AOPENELP_01628 or AOPENELP_02123 or AOPENELP_01926 or AOPENELP_01587 or AOPENELP_03395 | -
__Ecoli_panGEMs__MLTGY1pp: Murein lytic transglycosylase (murein4p4p) (periplasm) | Two linked disacharide tetrapeptide murein units (uncrosslinked, middle of chain) => 2 N-Acetyl-D-glucosamine(anhydrous)N-Acetylmuramyl-tetrapeptide | periplasm | - | AOPENELP_00810 or AOPENELP_03737 or AOPENELP_00986 or AOPENELP_01101 or AOPENELP_02557 or AOPENELP_01217 or AOPENELP_03515 or AOPENELP_02647 | -
__Ecoli_panGEMs__AGM4PApp: N-Acetyl-D-glucosamine(anhydrous)N-Acetylmuramyl-tetrapeptide amidase (periplasm) | N-Acetyl-D-glucosamine(anhydrous)N-Acetylmuramyl-tetrapeptide + H2O => L-alanine-D-glutamate-meso-2,6-diaminoheptanedioate-D-alanine + N-Acetyl-D-glucosamine(anhydrous)N-Acetylmuramic acid | periplasm | - | AOPENELP_00982 or AOPENELP_04013 or AOPENELP_01339 or AOPENELP_02877 | -
__Ecoli_panGEMs__4PCPpp: Tetrapeptide L,D-carboxypeptidase (periplasm) | L-alanine-D-glutamate-meso-2,6-diaminoheptanedioate-D-alanine + H2O => L-alanine-D-glutamate-meso-2,6-diaminoheptanedioate + D-alanine | periplasm | - | AOPENELP_01587 | -
__Ecoli_panGEMs__AGM4PCPpp: N-Acetyl-D-glucosamine(anhydrous)N-Acetylmuramyl-tetrapeptide L,D-carboxypeptidase (periplasmic) | N-Acetyl-D-glucosamine(anhydrous)N-Acetylmuramyl-tetrapeptide + H2O => D-alanine + N-Acetyl-D-glucosamine(anhydrous)N-Acetylmuramyl-tripeptide | periplasm | - | AOPENELP_01587 | -
__Ecoli_panGEMs__AGM3PApp: N-Acetyl-D-glucosamine(anhydrous)N-Acetylmuramyl-tripeptide amidase (periplasm) | N-Acetyl-D-glucosamine(anhydrous)N-Acetylmuramyl-tripeptide + H2O => L-alanine-D-glutamate-meso-2,6-diaminoheptanedioate + N-Acetyl-D-glucosamine(anhydrous)N-Acetylmuramic acid | periplasm | - | AOPENELP_04013 or AOPENELP_01339 or AOPENELP_00982 or AOPENELP_02877 | -
__Ecoli_panGEMs__MLDCP1Bpp: Murein L,D-carboxypeptidase (murein4p4p) (periplasm) | H2O + Two linked disacharide tetrapeptide murein units (uncrosslinked, middle of chain) => D-alanine + Two linked disacharide tetrapeptide and tripeptide murein units (uncrosslinked, middle of chain) | periplasm | - | AOPENELP_02819 or AOPENELP_01757 or AOPENELP_02631 or AOPENELP_02099 or AOPENELP_02942 | -
__Ecoli_panGEMs__MLDCP2Bpp: Murein L,D-carboxypeptidase (murein4p3p) (periplasm) | H2O + Two linked disacharide tetrapeptide and tripeptide murein units (uncrosslinked, middle of chain) => D-alanine + Two linked disacharide tripeptide murein units (uncrosslinked, middle of chain) | periplasm | - | AOPENELP_02631 or AOPENELP_02942 or AOPENELP_01757 or AOPENELP_02099 or AOPENELP_02819 | -
__Ecoli_panGEMs__MLTGY3pp: Murein lytic transglycosylase (murein3p3p) (periplasm) | Two linked disacharide tripeptide murein units (uncrosslinked, middle of chain) => 2 N-Acetyl-D-glucosamine(anhydrous)N-Acetylmuramyl-tripeptide | periplasm | - | AOPENELP_03737 or AOPENELP_00986 or AOPENELP_01101 or AOPENELP_02557 or AOPENELP_00810 or AOPENELP_01217 or AOPENELP_03515 or AOPENELP_02647 | -
__Ecoli_panGEMs__MLTGY2pp: Murein lytic transglycosylase (murein4p3p) (periplasm) | Two linked disacharide tetrapeptide and tripeptide murein units (uncrosslinked, middle of chain) => N-Acetyl-D-glucosamine(anhydrous)N-Acetylmuramyl-tripeptide + N-Acetyl-D-glucosamine(anhydrous)N-Acetylmuramyl-tetrapeptide | periplasm | - | AOPENELP_00810 or AOPENELP_03737 or AOPENELP_00986 or AOPENELP_01101 or AOPENELP_02557 or AOPENELP_01217 or AOPENELP_03515 or AOPENELP_02647 | -
__Ecoli_panGEMs__MLDCP1App: Murein L,D-carboxypeptidase (murein5px4p) (periplasm) | H2O + Two disacharide linked murein units, pentapeptide crosslinked tetrapeptide (A2pm->D-ala) (middle of chain) => D-alanyl-D-alanine zwitterion + Two disacharide linked murein units, tripeptide crosslinked tetrapeptide (A2pm->D-ala) (middle of chain) | periplasm | - | AOPENELP_02819 or AOPENELP_01757 or AOPENELP_02631 or AOPENELP_02099 or AOPENELP_02942 | -
__Ecoli_panGEMs__MDDEP2pp: Murein D,D-endopeptidase (murein3px4p) (periplasm) | H2O + Two disacharide linked murein units, tripeptide crosslinked tetrapeptide (A2pm->D-ala) (middle of chain) => Two linked disacharide tetrapeptide and tripeptide murein units (uncrosslinked, middle of chain) | periplasm | - | AOPENELP_00572 or AOPENELP_01432 or AOPENELP_01628 or AOPENELP_02123 or AOPENELP_01926 or AOPENELP_01587 or AOPENELP_03395 | -
__Ecoli_panGEMs__MDDEP3pp: Murein D,D-endopeptidase (murein5px4p) (periplasm) | H2O + Two disacharide linked murein units, pentapeptide crosslinked tetrapeptide (A2pm->D-ala) (middle of chain) => Two linked disacharide pentapeptide and tetrapeptide murein units (uncrosslinked, middle of chain) | periplasm | - | AOPENELP_00572 or AOPENELP_01432 or AOPENELP_01628 or AOPENELP_01587 or AOPENELP_03395 or AOPENELP_02123 or AOPENELP_01926 | -
__Ecoli_panGEMs__MDDCP4pp: Murein D,D-carboxypeptidase (murein5p4p) (periplasm) | H2O + Two linked disacharide pentapeptide and tetrapeptide murein units (uncrosslinked, middle of chain) => D-alanine + Two linked disacharide tetrapeptide murein units (uncrosslinked, middle of chain) | periplasm | - | AOPENELP_03168 or AOPENELP_00572 or AOPENELP_02922 or AOPENELP_01745 or AOPENELP_01344 or AOPENELP_03395 | -
__Ecoli_panGEMs__MCTP2App: Murein crosslinking transpeptidase 1A:(A2pm->D-ala) (periplasm) | Three linked disacharide pentapeptide murein units (uncrosslinked, middle of chain) => 2 D-alanine + Three disacharide linked murein units (pentapeptide crosslinked tetrapeptide (A2pm->D-ala) tetrapeptide corsslinked tetrapeptide (A2pm->D-ala)) (middle of chain) | periplasm | - | (AOPENELP_03165 and AOPENELP_03644 and AOPENELP_00351) or (AOPENELP_03165 and AOPENELP_03644 and AOPENELP_03578) | -
__Ecoli_panGEMs__MDDCP2pp: Murein D,D-carboxypeptidase (murein5px4px4p) (periplasm) | H2O + Three disacharide linked murein units (pentapeptide crosslinked tetrapeptide (A2pm->D-ala) tetrapeptide corsslinked tetrapeptide (A2pm->D-ala)) (middle of chain) => D-alanine + Three disacharide linked murein units (tetrapeptide crosslinked tetrapeptide (A2pm->D-ala) & tetrapeptide corsslinked tetrapeptide (A2pm->D-ala)) (middle of chain) | periplasm | - | AOPENELP_03168 or AOPENELP_00572 or AOPENELP_02922 or AOPENELP_01745 or AOPENELP_01344 or AOPENELP_03395 | -
__Ecoli_panGEMs__MDDEP4pp: Murein D,D-endopeptidase (murein4px4px4p) (periplasm) | H2O + Three disacharide linked murein units (tetrapeptide crosslinked tetrapeptide (A2pm->D-ala) & tetrapeptide corsslinked tetrapeptide (A2pm->D-ala)) (middle of chain) => Three disacharide linked murein units (tetrapeptide crosslinked tetrapeptide (A2pm->D-ala), one uncrosslinked tetrapaptide) (middle of chain) | periplasm | - | AOPENELP_00572 or AOPENELP_01432 or AOPENELP_01628 or AOPENELP_03395 or AOPENELP_01587 or AOPENELP_02123 or AOPENELP_01926 | -
__Ecoli_panGEMs__MLTGY4pp: Murein lytic transglycosylase (murein4px4p4p) (periplasm) | Three disacharide linked murein units (tetrapeptide crosslinked tetrapeptide (A2pm->D-ala), one uncrosslinked tetrapaptide) (middle of chain) => N-Acetyl-D-glucosamine(anhydrous)N-Acetylmuramyl-tetrapeptide + Two disacharide linked murein units, tetrapeptide corsslinked tetrapeptide (A2pm->D-ala) (middle of chain) | periplasm | - | AOPENELP_03737 or AOPENELP_00986 or AOPENELP_01101 or AOPENELP_02557 or AOPENELP_00810 or AOPENELP_01217 or AOPENELP_03515 or AOPENELP_02647 | -
__Ecoli_panGEMs__MCTP1Bpp: Murein crosslinking transpeptidase 1B:(A2pm->A2pm) (periplasm) | Two linked disacharide pentapeptide murein units (uncrosslinked, middle of chain) => D-alanyl-D-alanine zwitterion + Two disacharide linked murein units, pentapeptide corsslinked tripeptide (A2pm->A2pm) (middle of chain) | periplasm | - | AOPENELP_02099 or AOPENELP_02819 | -
__Ecoli_panGEMs__MLDCP3App: Murein L,D-carboxypeptidase (murein5px3p) (periplasm) | H2O + Two disacharide linked murein units, pentapeptide corsslinked tripeptide (A2pm->A2pm) (middle of chain) => D-alanyl-D-alanine zwitterion + Two disacharide linked murein units, tripeptide crosslinked tripeptide (A2pm->A2pm) (middle of chain) | periplasm | - | AOPENELP_02819 or AOPENELP_01757 or AOPENELP_02631 or AOPENELP_02099 or AOPENELP_02942 | -
__Ecoli_panGEMs__MLDEP1pp: Murein L,D-endopeptidase (murein3px3p) (periplasm) | H2O + Two disacharide linked murein units, tripeptide crosslinked tripeptide (A2pm->A2pm) (middle of chain) => Two linked disacharide tripeptide murein units (uncrosslinked, middle of chain) | periplasm | - | AOPENELP_01432 | -
__Ecoli_panGEMs__MLDEP2pp: Murein L,D-endopeptidase (murein5px3p) (periplasm) | H2O + Two disacharide linked murein units, pentapeptide corsslinked tripeptide (A2pm->A2pm) (middle of chain) => Two linked disacharide pentapeptide and tripeptide murein units (uncrosslinked, middle of chain) | periplasm | - | AOPENELP_01432 | -
__Ecoli_panGEMs__MDDCP5pp: Murein D,D-carboxypeptidase (murein5p3p) (periplasm) | H2O + Two linked disacharide pentapeptide and tripeptide murein units (uncrosslinked, middle of chain) => D-alanine + Two linked disacharide tetrapeptide and tripeptide murein units (uncrosslinked, middle of chain) | periplasm | - | AOPENELP_03168 or AOPENELP_00572 or AOPENELP_02922 or AOPENELP_01745 or AOPENELP_01344 or AOPENELP_03395 | -
__Ecoli_panGEMs__DSBCGT: DsbC:glutathione thiotransferase | Protein disulfide isomerase II (oxidized) + 2 glutathionate(1-) => Protein disulfide isomerase II (reduced) + glutathione disulfide(2-) | periplasm | - | AOPENELP_00883 | -
__Ecoli_panGEMs__DSBGGT: DsbG:glutathione thiotransferase | Periplasmic disulfide isomerase/thiol-disulphide oxidase (oxidized) + 2 glutathionate(1-) => Periplasmic disulfide isomerase/thiol-disulphide oxidase (reduced) + glutathione disulfide(2-) | periplasm | - | AOPENELP_03195 | -
__Ecoli_panGEMs__PLIPA2E141pp: Phospholipase A2 (phosphatidylethanolamine, n-C14:1) (periplasm) | H2O + Phosphatidylethanolamine (ditetradec-7-enoyl, n-C14:1) => 1-Acyl-sn-glycero-3-phosphoethanolamine (n-C14:1) + hydron + myristoleate | periplasm | - | AOPENELP_04392 | -
__Ecoli_panGEMs__LPLIPAL1E141pp: Lysophospholipase L1 (2-acylglycerophosphoethanolamine, n-C14:1) (periplasm) | 1-Acyl-sn-glycero-3-phosphoethanolamine (n-C14:1) + H2O => glycerophosphatidylethanolamine + hydron + myristoleate | periplasm | - | AOPENELP_03279 | -
__Ecoli_panGEMs__PLIPA2E181pp: Phospholipase A2 (phosphatidylethanolamine, n-C18:1) (periplasm) | H2O + Phosphatidylethanolamine (dioctadec-11-enoyl, n-C18:1) => 1-Acyl-sn-glycero-3-phosphoethanolamine (n-C18:1) + hydron + oleate | periplasm | - | AOPENELP_04392 | -
__Ecoli_panGEMs__LPLIPAL1E181pp: Lysophospholipase L1 (2-acylglycerophosphoethanolamine, n-C18:1) (periplasm) | 1-Acyl-sn-glycero-3-phosphoethanolamine (n-C18:1) + H2O => glycerophosphatidylethanolamine + hydron + oleate | periplasm | - | AOPENELP_03279 | -
__Ecoli_panGEMs__PLIPA2E140pp: Phospholipase A2 (phosphatidylethanolamine, n-C14:0) (periplasm) | H2O + Phosphatidylethanolamine (ditetradecanoyl, n-C14:0) => 1-myristoyl-sn-glycero-3-phosphoethanolamine zwitterion + hydron + tetradecanoate | periplasm | - | AOPENELP_04392 | -
__Ecoli_panGEMs__MDDCP3pp: Murein D,D-carboxypeptidase (murein5p5p) (periplasm) | H2O + Two linked disacharide pentapeptide murein units (uncrosslinked, middle of chain) => D-alanine + Two linked disacharide pentapeptide and tetrapeptide murein units (uncrosslinked, middle of chain) | periplasm | - | AOPENELP_03168 or AOPENELP_00572 or AOPENELP_02922 or AOPENELP_01745 or AOPENELP_01344 or AOPENELP_03395 | -
__Ecoli_panGEMs__AGM4PH: N-Acetyl-D-glucosamine(anhydrous)N-Acetylmuramyl-tetrapeptide beta -1,4-N-acetylglucosaminidase | N-Acetyl-D-glucosamine(anhydrous)N-Acetylmuramyl-tetrapeptide + H2O => N-acetyl-D-glucosamine + 1,6-anhydrous-N-Acetylmuramyl-tetrapeptide | cytosol | - | AOPENELP_02637 | -
__Ecoli_panGEMs__AM4PCP: Anhydrous-N-Acetylmuramyl-tetrapeptide L,D-carboxypeptidase | 1,6-anhydrous-N-Acetylmuramyl-tetrapeptide + H2O => D-alanine + 1,6-anhydrous-N-Acetylmuramyl-tripeptide | cytosol | - | AOPENELP_02558 | -
__Ecoli_panGEMs__AM4PA: Anhydrous-N-Acetylmuramyl-tetrapeptide amidase | 1,6-anhydrous-N-Acetylmuramyl-tetrapeptide + H2O => L-alanine-D-glutamate-meso-2,6-diaminoheptanedioate-D-alanine + 1,6-anhydro-N-acetyl-beta-muramate | cytosol | - | AOPENELP_03620 | -
__Ecoli_panGEMs__MLDCP2App: Murein L,D-carboxypeptidase (murein5p5p) (periplasm) | H2O + Two linked disacharide pentapeptide murein units (uncrosslinked, middle of chain) => D-alanyl-D-alanine zwitterion + Two linked disacharide pentapeptide and tripeptide murein units (uncrosslinked, middle of chain) | periplasm | - | AOPENELP_02631 or AOPENELP_02099 or AOPENELP_02942 or AOPENELP_02819 or AOPENELP_01757 | -
__Ecoli_panGEMs__PGPP120pp: Phosphatidylglycerol phosphate phosphatase (periplasm, n-C14:0) | H2O + Phosphatidylglycerophosphate (didodecanoyl, n-C12:0) => Phosphatidylglycerol (didodecanoyl, n-C12:0) + phosphate | periplasm | - | AOPENELP_03354 or AOPENELP_02469 | -
__Ecoli_panGEMs__PGPP181pp: Phosphatidylglycerol phosphate phosphatase (periplasm, n-C18:1) | H2O + Phosphatidylglycerophosphate (dioctadec-11-enoyl, n-C18:1) => Phosphatidylglycerol (dioctadec-11-enoyl, n-C18:1) + phosphate | periplasm | - | AOPENELP_03354 or AOPENELP_02469 | -
__Ecoli_panGEMs__LPLIPAL2G140: Lysophospholipase L2 (2-acylglycerophosphoglycerol, n-C14:0) | 2-Acyl-sn-glycero-3-phosphoglycerol (n-C14:0) + H2O => sn-glycero-3-phosphoglycerol(1-) + hydron + tetradecanoate | cytosol | - | AOPENELP_04388 | -
__Ecoli_panGEMs__LPLIPAL2G160: Lysophospholipase L2 (2-acylglycerophosphoglycerol, n-C16:0) | 2-Acyl-sn-glycero-3-phosphoglycerol (n-C16:0) + H2O => sn-glycero-3-phosphoglycerol(1-) + hydron + hexadecanoate | cytosol | - | AOPENELP_04388 | -
__Ecoli_panGEMs__LPLIPAL2G120: Lysophospholipase L2 (2-acylglycerophosphoglycerol, n-C12:0) | 2-Acyl-sn-glycero-3-phosphoglycerol (n-C12:0) + H2O => dodecanoate + sn-glycero-3-phosphoglycerol(1-) + hydron | cytosol | - | AOPENELP_04388 | -
__Ecoli_panGEMs__PETNT161pp: Phosphoethanolamine transferase (c-C16:1) | (Kdo)2-lipid A(6-) (E. coli) + Phosphatidylethanolamine (dihexadec-9enoyl, n-C16:1) => 1,2-di-palmitoleoyl-2-sn-glycerol + Phosphoethanolamine KDO(2)-lipid (A) | periplasm | - | AOPENELP_00163 | -
__Ecoli_panGEMs__PSSA160: Phosphatidylserine syntase (n-C16:0) | CDP-dipalmitoyl-sn-glycerol(2-) + L-serine => cytidine 5'-monophosphate(2-) + hydron + Phosphatidylserine (dihexadecanoyl, n-C16:0) | cytosol | - | AOPENELP_01190 | -
__Ecoli_panGEMs__PGPP161pp: Phosphatidylglycerol phosphate phosphatase (periplasm, n-C16:1) | H2O + Phosphatidylglycerophosphate (dihexadec-9-enoyl, n-C16:1) => Phosphatidylglycerol (dihexadec-9-enoyl, n-C16:1) + phosphate | periplasm | - | AOPENELP_03354 or AOPENELP_02469 | -
__Ecoli_panGEMs__PLIPA1E141pp: Phospholipase A1 (phosphatidylethanolamine, n-C14:1) (periplasm) | H2O + Phosphatidylethanolamine (ditetradec-7-enoyl, n-C14:1) => 2-Acyl-sn-glycero-3-phosphoethanolamine (n-C14:1) + hydron + myristoleate | periplasm | - | AOPENELP_04392 | -
__Ecoli_panGEMs__LPLIPAL2E120: Lysophospholipase L2 (2-acylglycerophosphoethanolamine, n-C12:0) | 2-Acyl-sn-glycero-3-phosphoethanolamine (n-C12:0) + H2O => dodecanoate + glycerophosphatidylethanolamine + hydron | cytosol | - | AOPENELP_04388 | -
__Ecoli_panGEMs__PLIPA2E120pp: Phospholipase A2 (phosphatidylethanolamine, n-C12:0) (periplasm) | H2O + Phosphatidylethanolamine (didodecanoyl, n-C12:0) => PE(12:0/0:0) + dodecanoate + hydron | periplasm | - | AOPENELP_04392 | -
__Ecoli_panGEMs__LPLIPAL2A120: Lysophospholipase L2 (2-acylglycerophosphotidate, n-C12:0) | 2-dodecanoyl-sn-glycerol 3-phosphate + H2O => dodecanoate + sn-glycerol 3-phosphate(2-) + 2 hydron | cytosol | - | AOPENELP_04388 | -
__Ecoli_panGEMs__PLIPA2E161pp: Phospholipase A2 (phosphatidylethanolamine, n-C16:1) (periplasm) | H2O + Phosphatidylethanolamine (dihexadec-9enoyl, n-C16:1) => 1-Acyl-sn-glycero-3-phosphoethanolamine (n-C16:1) + hydron + palmitoleate | periplasm | - | AOPENELP_04392 | -
__Ecoli_panGEMs__LPLIPAL1E161pp: Lysophospholipase L1 (2-acylglycerophosphoethanolamine, n-C16:1) (periplasm) | 1-Acyl-sn-glycero-3-phosphoethanolamine (n-C16:1) + H2O => glycerophosphatidylethanolamine + hydron + palmitoleate | periplasm | - | AOPENELP_03279 | -
__Ecoli_panGEMs__LPLIPAL2A140: Lysophospholipase L2 (2-acylglycerophosphotidate, n-C14:0) | 2-tetradecanoyl-sn-glycerol 3-phosphate + H2O => sn-glycerol 3-phosphate(2-) + 2 hydron + tetradecanoate | cytosol | - | AOPENELP_04388 | -
__Ecoli_panGEMs__LPLIPAL2A160: Lysophospholipase L2 (2-acylglycerophosphotidate, n-C16:0) | 2-hexadecanoyl-sn-glycerol 3-phosphate + H2O => sn-glycerol 3-phosphate(2-) + 2 hydron + hexadecanoate | cytosol | - | AOPENELP_04388 | -
__Ecoli_panGEMs__LPLIPAL2A161: Lysophospholipase L2 (2-acylglycerophosphotidate, n-C16:1) | 2-hexadec-9-enoyl-sn-glycerol 3-phosphate + H2O => sn-glycerol 3-phosphate(2-) + 2 hydron + palmitoleate | cytosol | - | AOPENELP_04388 | -
__Ecoli_panGEMs__LPLIPAL2A180: Lysophospholipase L2 (2-acylglycerophosphotidate, n-C18:0) | 2-octadecanoyl-sn-glycerol 3-phosphate + H2O => sn-glycerol 3-phosphate(2-) + 2 hydron + octadecanoate | cytosol | - | AOPENELP_04388 | -
__Ecoli_panGEMs__LPLIPAL2A181: Lysophospholipase L2 (2-acylglycerophosphotidate, n-C18:1) | 2-octadec-11-enoyl-sn-glycerol 3-phosphate + H2O => sn-glycerol 3-phosphate(2-) + 2 hydron + oleate | cytosol | - | AOPENELP_04388 | -
__Ecoli_panGEMs__CPMPS: Cyclic pyranopterin monophosphate synthase | GTP(4-) + H2O => Cyclic pyranopterin monophosphate + diphosphate(3-) | cytosol | - | AOPENELP_02981 and AOPENELP_02983 | -
__Ecoli_panGEMs__LIPATPT: Lipoate-ATP adenylate transferase | ATP(4-) + (R)-lipoic acid => Lipoyl-AMP + diphosphate(3-) | cytosol | - | AOPENELP_03743 | -
__Ecoli_panGEMs__LIPAMPL: Lipoyl-adenylate protein ligase | Lipoyl-AMP => adenosine 5'-monophosphate(2-) + Lipoate (protein bound) | cytosol | - | AOPENELP_03743 | -
__Ecoli_panGEMs__METGLCUR: 1-O-Methyl-Beta-D-glucuronidase | H2O + 1-O-methyl-Beta-D-glucuronate => D-glucopyranuronate + methanol | cytosol | - | AOPENELP_02162 | -
__Ecoli_panGEMs__FEENTERES: Enterochelin Esterase (Fe containing) | Fe-enterobactin + H2O => 2-3-dihydroxybenzoylserine trimer-Fe-III | cytosol | - | AOPENELP_03218 | -
__Ecoli_panGEMs__FE3DHBZS3R: Fe(III)-(2,3-dihydroxybenzoylserine)3 reductase via NADPH | 2 2-3-dihydroxybenzoylserine trimer-Fe-III + NADPH(4-) => 2 2-3-dihydroxybenzoylserine trimer + 2 iron(2+) + 3 hydron + NADP(3-) | cytosol | - | AOPENELP_00686 | -
TEO2M: tellurite methyltransferase | (S)-S-adenosyl-L-methionine + tellurite => S-adenosyl-L-homocysteine zwitterion + methanetelluronate(1-) | cytosol | - | AOPENELP_02352 | -
__Ecoli_panGEMs__PAI2I: Phospho-AI-2 isomerase | (2S)-2-hydroxy-3,4-diketopentyl phosphate(2-) => 3-hydroxy-5-phosphonooxypentane-2,4-dione | cytosol | - | AOPENELP_02259 | -
__Ecoli_panGEMs__XYHDL: ?-D-xyloside xylohydrolase | H2O + Isoprimeverose => D-glucopyranose + D-xylopyranose | cytosol | - | AOPENELP_00050 | -
__Ecoli_panGEMs__PETNT181pp: Phosphoethanolamine transferase (c-C16:1) | (Kdo)2-lipid A(6-) (E. coli) + Phosphatidylethanolamine (dioctadec-11-enoyl, n-C18:1) => 1,2-di-[(11Z)-octadecenoyl]glycerol + Phosphoethanolamine KDO(2)-lipid (A) | periplasm | - | AOPENELP_00163 | -
__Ecoli_panGEMs__ACP1p: Acid phosphatase (FMN) | FMN + H2O => phosphate + riboflavin | periplasm | - | AOPENELP_03387 | -
__Ecoli_panGEMs__2HPTCOAT: 2-hydroxycyclohepta-1,4,6-triene-1-carboxyl-CoA thioesterase | 2-hydroxycyclohepta-1,4,6-triene-1-carboxyl-CoA + H2O => 2-hydroxycyclohepta-1,4,6-triene-1-carboxylate + coenzyme A(4-) | cytosol | - | AOPENELP_02375 | -
__Ecoli_panGEMs__R08991: cyclic bis(3'->5')diguanylate 3'-guanylylhydrolase | Ecoli_panGEMs__C16463 + H2O => pGpG(3-) | cytosol | - | AOPENELP_01970 and AOPENELP_02928 and AOPENELP_01586 and AOPENELP_01379 and AOPENELP_00185 and AOPENELP_04127 and AOPENELP_04129 and AOPENELP_03316 and AOPENELP_02585 | -
__Ecoli_panGEMs__R00601: S-adenosyl-L-methionine:tRNA 5-(aminomethyl)-2-thiouridylate N-methyltransferase | Ecoli_panGEMs__C11478 + (S)-S-adenosyl-L-methionine => Ecoli_panGEMs__C04728 + S-adenosyl-L-homocysteine zwitterion | cytosol | - | AOPENELP_01436 | -
__Ecoli_panGEMs__R10002: 6-carboxy-5,6,7,8-tetrahydropterin ammonia-lyase | Ecoli_panGEMs__cph4 => 7-carboxylato-7-deazaguanine + Ecoli_panGEMs__nh4 | cytosol | - | AOPENELP_01023 | -
__Ecoli_panGEMs__R00577: acyl-CoA:L-glutamine N-acyltransferase | Ecoli_panGEMs__acoa + L-glutamine => Ecoli_panGEMs__C02716 + coenzyme A(4-) | cytosol | - | AOPENELP_00954 | -
__Ecoli_panGEMs__R12635: N4-acetylcytidine amidohydrolase | Ecoli_panGEMs__C22293 + H2O => acetate + cytidine | cytosol | - | AOPENELP_00876 | -
__Ecoli_panGEMs__R04273: peptidylproline cis-trans-isomerase | Ecoli_panGEMs__C03798 => Ecoli_panGEMs__C03633 | cytosol | - | AOPENELP_00400 and AOPENELP_00383 and AOPENELP_04437 and AOPENELP_03968 and AOPENELP_03698 and AOPENELP_03255 | -
__Ecoli_panGEMs__CCP: ferrocytochrome-c:hydrogen-peroxide oxidoreductase | 2 Ecoli_panGEMs__focytcc553 + Ecoli_panGEMs__h2o2 => 2 Ecoli_panGEMs__ficytc + 2 H2O | cytosol | - | AOPENELP_00196 | -
__Ecoli_panGEMs__R11202: [Wnt]-O-(9Z)-hexadec-9-enoyl-L-serine acylhydrolase | Ecoli_panGEMs__C21171 + H2O => Ecoli_panGEMs__C08362 + Ecoli_panGEMs__C21172 | cytosol | - | AOPENELP_03992 and AOPENELP_03117 | -
__Ecoli_panGEMs__R06264: dolichyl beta-D-glucosyl-phosphate:alpha-D-Glc-(1->3)-alpha-D-Glc-(1->3)-alpha-D-Man-(1->2)-alpha-D-Man-(1->2)-alpha-D-Man-(1->3)-[alpha-D-Man-(1->2)-alpha-D-Man-(1->3)-[alpha-D-Man-(1->2)-alpha-D-Man-(1->6)]-alpha-D-Man-(1->6)]-beta-D-Man-(1->4)-beta-D-GlcNAc-(1->4)-alpha-D-GlcNAc-diphosphodolichol alpha-1,2-glucosyltransferase (configuration-retaining) | Ecoli_panGEMs__G10599 + Ecoli_panGEMs__G10618 => Ecoli_panGEMs__G00008 + Ecoli_panGEMs__G10622 | cytosol | - | AOPENELP_03407 | -
__Ecoli_panGEMs__R02030: CDP-diacylglycerol:phosphatidylglycerol diacylglycerolphosphotransferase (CMP-forming) | Ecoli_panGEMs__cdpdag_cho + Ecoli_panGEMs__pglyc_cho => Ecoli_panGEMs__clpn_cho + cytidine 5'-monophosphate(2-) | cytosol | - | AOPENELP_02696 | -
__Ecoli_panGEMs__GGCLUT2: glutathione gamma-glutamyl cyclotransferase (5-oxo-L-proline producing) | glutathionate(1-) => Ecoli_panGEMs__5oxpro + L-cysteinylglycine zwitterion | cytosol | - | AOPENELP_02529 | -
__Ecoli_panGEMs__R05790: 2-O-(alpha-D-mannosyl)-3-phosphoglycerate phosphohydrolase | Ecoli_panGEMs__C11516 + H2O => Ecoli_panGEMs__manglyc + phosphate | cytosol | - | AOPENELP_01796 | -
__Ecoli_panGEMs__FECRMexs: Ferrichrome Fe(III)-loading reaction (spontaneous) | iron(3+) + Ferrichrome minus Fe(III) => Ferrichrome | extracellular space | - | none (spontaneous) | -
__Ecoli_panGEMs__ARBTNexs: Aerobactin Fe-loading reaction (spontaneous) | aerobactinate(3-) + iron(3+) => Aerobactin | extracellular space | - | none (spontaneous) | -
__Ecoli_panGEMs__FEOXAMexs: Ferroxamine Fe3-loading reaction (spontaneous) | iron(3+) + Ferroxamine minus Fe(3) => Generic ferrioxamine-Fe-III | extracellular space | - | none (spontaneous) | -
__Ecoli_panGEMs__FEENTERexs: Enterobactin Fe(III) binding (spontaneous) | enterobactin + iron(3+) => Fe-enterobactin | extracellular space | - | none (spontaneous) | -
__Ecoli_panGEMs__FE3HOXexs: Fe(III) hydroxamate Fe-loading reaction (spontaneaous) | iron(3+) + Fe(III)hydoxamate, unloaded => Fe(III)hydroxamate | extracellular space | - | none (spontaneous) | -
__Ecoli_panGEMs__CPGNexs: Coprogen Fe-loading reaction (spontaneaous) | Coprogen unloaded (no Fe(III)) + iron(3+) => Coprogen | extracellular space | - | none (spontaneous) | -
__Ecoli_panGEMs__FE3DCITexs: Dicitrate Fe(III) binding (spontaneous) | 2 citrate(3-) + iron(3+) => Fe(III)dicitrate | extracellular space | - | none (spontaneous) | -
__Ecoli_panGEMs__GMAND: GDP-D-mannose dehydratase | GDP-alpha-D-mannose(2-) => Ecoli_panGEMs__gdpofuc_DUP1 + H2O | cytosol | - | GAP | -
__Ecoli_panGEMs__GDMANE: GDP-4-dehydro-6-deoxy-D-mannose epimerase | Ecoli_panGEMs__gdpofuc_DUP1 => GDP-4-dehydro-6-deoxy-alpha-D-mannose(2-) | cytosol | - | GAP | -
__Ecoli_panGEMs__O16AP1pp: O16 antigen polymerase (periplasm) | 2 O16 antigen undecaprenyl diphosphate => hydron + (O16 antigen)x2 undecaprenyl diphosphate + ditrans,polycis-undecaprenyl diphosphate(3-) | periplasm | - | GAP | -
__Ecoli_panGEMs__O16AP2pp: O16 antigen polymerase (periplasm) | (O16 antigen)x2 undecaprenyl diphosphate + O16 antigen undecaprenyl diphosphate => hydron + (O16 antigen)x3 undecaprenyl diphosphate + ditrans,polycis-undecaprenyl diphosphate(3-) | periplasm | - | GAP | -
__Ecoli_panGEMs__O16AP3pp: O16 antigen polymerase (periplasm) | (O16 antigen)x3 undecaprenyl diphosphate + O16 antigen undecaprenyl diphosphate => hydron + (O16 antigen)x4 undecaprenyl diphosphate + ditrans,polycis-undecaprenyl diphosphate(3-) | periplasm | - | GAP | -
__Ecoli_panGEMs__O16A4Lpp: O16 anitgen (x4) ligase (periplasm) | Core oligosaccharide lipid A + (O16 antigen)x4 undecaprenyl diphosphate => hydron + (O16 antigen)x4 core oligosaccharide lipid A + ditrans,polycis-undecaprenyl diphosphate(3-) | periplasm | - | GAP | -
ACONTa_1: aconitase (half-reaction A, Citrate hydro-lyase) | citrate(3-) <=> cis-aconitate(3-) + H2O | cytosol | - | AOPENELP_03612 or AOPENELP_02471 | -
__Ecoli_panGEMs__FEENTERR4: Fe-enterobactin reduction via nadph | 2 Fe-enterobactin + NADPH(4-) => 2 enterobactin + 2 iron(2+) + hydron + NADP(3-) | cytosol | - | AOPENELP_00686 | -
__Ecoli_panGEMs__FE3DCITR5: Ferric-dicitrate reductase via nadph | 2 Fe(III)dicitrate + NADPH(4-) => 4 citrate(3-) + 2 iron(2+) + hydron + NADP(3-) | cytosol | - | AOPENELP_00686 | -